Cardiolipin Biosynthesis CL(a-13:0/i-14:0/i-22:0/i-17:0)[rac] (SMP0500423)

Organism: Mus musculus
Category: Metabolite Pathway / Metabolic

Description:
Cardiolipin (CL) is an important component of the inner mitochondrial membrane where it constitutes about 20% of the total lipid composition. It is essential for the optimal function of numerous enzymes that are involved in mitochondrial energy metabolism (Wikipedia). Cardiolipin biosynthesis occurs mainly in the mitochondria, but there also exists an alternative synthesis route for CDP-diacylglycerol that takes place in the endoplasmic reticulum. This second route may supplement this pathway. All membrane-localized enzymes are coloured dark green in the image. First, dihydroxyacetone phosphate (or glycerone phosphate) from glycolysis is used by the cytosolic enzyme glycerol-3-phosphate dehydrogenase [NAD(+)] to synthesize sn-glycerol 3-phosphate. Second, the mitochondrial outer membrane enzyme glycerol-3-phosphate acyltransferase esterifies an acyl-group to the sn-1 position of sn-glycerol 3-phosphate to form 1-acyl-sn-glycerol 3-phosphate (lysophosphatidic acid or LPA). Third, the enzyme 1-acyl-sn-glycerol-3-phosphate acyltransferase converts LPA into phosphatidic acid (PA or 1,2-diacyl-sn-glycerol 3-phosphate) by esterifying an acyl-group to the sn-2 position of the glycerol backbone. PA is then transferred to the inner mitochondrial membrane to continue cardiolipin synthesis. Fourth, magnesium-dependent phosphatidate cytidylyltransferase catalyzes the conversion of PA into CDP-diacylglycerol. Fifth, CDP-diacylglycerol--glycerol-3-phosphate 3-phosphatidyltransferase synthesizes phosphatidylglycerophosphate (PGP). Sixth, phosphatidylglycerophosphatase and protein-tyrosine phosphatase dephosphorylates PGP to form phosphatidylglycerol (PG). Last, cardiolipin synthase catalyzes the synthesis of cardiolipin by transferring a phosphatidyl group from a second CDP-diacylglycerol to PG. It requires a divalent metal cation cofactor.

Reactions among these elements:
1. Dihydroxyacetone phosphate + NADH => Glycerol 3-phosphate + NAD; catalysed by Glycerol-3-phosphate dehydrogenase [NAD(+)], cytoplasmic (Gpd1)
2. Anteisotridecanoyl-CoA + Glycerol 3-phosphate => Coenzyme A + LysoPA(a-13:0/0:0); catalysed by Glycerol-3-phosphate acyltransferase
3. LysoPA(a-13:0/0:0) + Isotetradecanoyl-CoA => PA(a-13:0/i-14:0) + Coenzyme A; catalysed by 1-Acyl-sn-glycerol-3-phosphate acyltransferase epsilon
4. Cytidine triphosphate + PA(a-13:0/i-14:0) => Pyrophosphate + CDP-DG(a-13:0/i-14:0); catalysed by Phosphatidate cytidylyltransferase 2
5. CDP-DG(a-13:0/i-14:0) + Glycerol 3-phosphate => PGP(a-13:0/i-14:0) + Cytidine monophosphate; catalysed by CDP-diacylglycerol--glycerol-3-phosphate 3-phosphatidyltransferase, mitochondrial

Proteins:
Glycerol-3-phosphate dehydrogenase [NAD(+)], cytoplasmic (Gpd1, P13707); Glycerol-3-phosphate dehydrogenase [NAD(+)], cytoplasmic (Gpd1, Q5DTS5); 1-Acyl-sn-glycerol-3-phosphate acyltransferase epsilon (Agpat5, Q9D1E8); 1-acyl-sn-glycerol-3-phosphate acyltransferase epsilon (Agpat5, Q8CGN6); Phosphatidate cytidylyltransferase 2 (Cds2, Q99L43); Phosphatidate cytidylyltransferase 2 (Cds2, Q6NSU1); CDP-diacylglycerol--glycerol-3-phosphate 3-phosphatidyltransferase, mitochondrial (Pgs1, Q8BHF7); CDP-diacylglycerol--glycerol-3-phosphate 3-phosphatidyltransferase, mitochondrial (Pgs1, Q8R4R7); Phosphatidylglycerophosphatase and protein-tyrosine phosphatase 1 (Ptpmt1, Q66GT5); Phosphatidylglycerophosphatase and protein-tyrosine phosphatase 1 (Ptpmt1, Q9D622); Glycerol-3-phosphate acyltransferase; Cardiolipin synthase

Genes in the diagram:
Gpam, Crls1

Metabolites:
Anteisotridecanoyl-CoA; CDP-DG(a-13:0/i-14:0); CDP-DG(i-22:0/i-17:0); Coenzyme A; Cytidine monophosphate; Cytidine triphosphate; Dihydroxyacetone phosphate; Glycerol 3-phosphate; Hydrogen Ion; Isotetradecanoyl-CoA; LysoPA(a-13:0/0:0); NAD; NADH; PA(a-13:0/i-14:0); PG(16:0/16:0); PGP(a-13:0/i-14:0); Phosphate; Pyrophosphate; Water

References:
PMID 3027100, PMID 3755721, PMID 3015943, PMID 1721057, PMID 16682971, PMID 16141072